Cholesterol metabolism in Fusobacterium sp 4 8
Subsystem of AGORA2 Fusobacterium sp 4 8, a genome-scale metabolic model of Fusobacterium sp 4 8, version 2.01. It holds 3 reactions and 3 genes.

- Dimethylallyl diphosphate + Isopentenyl diphosphate → Geranyl diphosphate + Diphosphate in the cytosol. Dimethylallyltranstransferase (EC 2.5.1.1), encoded by 469607.5.peg.706 or 469607.5.peg.1890.
- Geranyl diphosphate + Isopentenyl diphosphate → Farnesyl diphosphate + Diphosphate in the cytosol. Geranyltranstransferase (EC 2.5.1.10), encoded by 469607.5.peg.706 or 469607.5.peg.1890.
- Farnesyl diphosphate + Isopentenyl diphosphate → 2-trans,6-trans,10-trans-geranylgeranyl diphosphate(3-) + Diphosphate in the cytosol. Farnesyltranstransferase (EC 2.5.1.29), encoded by 469607.5.peg.608.